iAM388 (Fxe/biomodels): Glycine and Serine Metabolism
Organism: Campylobacter jejuni subsp. jejuni NCTC 11168 = ATCC 700819
3 reactions and 3 genes.
The model file names no subsystems; reactions are grouped by the subsystem or pathway that their identifiers have in BiGG, VMH, KEGG or MetaCyc, so a group may be only a fragment of its pathway.

- ser-L + 5,6,7,8-Tetrahydrofolate <=> Glycine + H2O + 5,10-Methylenetetrahydrofolate. Glycine hydroxymethyltransferase, reversible (EC 2.1.2.1), encoded by glyA.
- 3-Phospho-D-glycerate + NAD+ => 3-Phosphohydroxypyruvate + H+ + NADH. Phosphoglycerate dehydrogenase (EC 1.1.1.95), encoded by serA.
- 3-Phosphohydroxypyruvate + glu-L => 2-Oxoglutarate + pser-L. Phosphoserine transaminase (EC 2.6.1.52), encoded by serC.

Genes: glyA, serA, serC